Biosynthesis of secondary metabolites - Actimicrobium sp. CCC2.4 (part 2 of 2)
KEGG pathway actb01110
Organism: Actimicrobium sp. CCC2.4 (Prokaryotes > Bacteria > Betaproteobacteria > Actimicrobium)
Projected from a reference pathway through KEGG orthologs, so not all of it need apply to this organism.

Further reactions:
- L-Serine <=> O-Acetyl-L-serine. L-Serine + Acetyl-CoA <=> O-Acetyl-L-serine + CoA (R00586, EC 2.3.1.30). Catalysed by serine O-acetyltransferase: RHM62_02265, cysE (RHM62_15230).
- delta-Carotene <=> alpha-Carotene (R06962, EC 5.5.1.19). Catalysed by lycopene beta-cyclase: RHM62_15630.
- Prephenate <=> L-Arogenate. Oxaloacetate + L-Arogenate <=> L-Aspartate + Prephenate (R01731, EC 2.6.1.57). Catalysed by aromatic-amino-acid transaminase: RHM62_10555.
- L-Arogenate <=> L-Phenylalanine. L-Arogenate <=> L-Phenylalanine + H2O + CO2 (R00691, EC 4.2.1.51). Catalysed by chorismate mutase / prephenate dehydratase: pheA.
- L-Glutamate + L-Cysteine => gamma-L-Glutamyl-L-cysteine. ATP + L-Glutamate + L-Cysteine <=> ADP + Orthophosphate + gamma-L-Glutamyl-L-cysteine (R00894, EC 6.3.2.2). Catalysed by glutamate---cysteine ligase: gshA (RHM62_02550), gshA (RHM62_13675).
- L-Histidine => Hercynine. L-Histidine + 3 S-Adenosyl-L-methionine + H+ <=> Hercynine + 3 S-Adenosyl-L-homocysteine (R01169, EC 2.1.1.44). Catalysed by L-histidine Nalpha-methyltransferase: egtD (RHM62_07350).
- trans,trans-Farnesyl diphosphate <=> di-trans,poly-cis-Undecaprenyl diphosphate. trans,trans-Farnesyl diphosphate + 8 Isopentenyl diphosphate <=> di-trans,poly-cis-Undecaprenyl diphosphate + 8 Diphosphate (R06447, EC 2.5.1.31). Catalysed by undecaprenyl diphosphate synthase: uppS (RHM62_09255).
- trans,trans-Farnesyl diphosphate <=> all-trans-Octaprenyl diphosphate. trans,trans-Farnesyl diphosphate + 5 Isopentenyl diphosphate <=> all-trans-Octaprenyl diphosphate + 5 Diphosphate (R09248, EC 2.5.1.90). Catalysed by octaprenyl-diphosphate synthase: ispB (RHM62_04450).
- S-Farnesyl protein <=> Protein C-terminal S-farnesyl-L-cysteine. S-Farnesyl protein + H2O <=> Protein C-terminal S-farnesyl-L-cysteine + Peptide (R09845, EC 3.4.24.84). Catalysed by STE24 endopeptidase: RHM62_17025.
- Acyl-carrier protein + Malonyl-CoA <=> Malonyl-[acyl-carrier protein]. Malonyl-CoA + Acyl-carrier protein <=> CoA + Malonyl-[acyl-carrier protein] (R01626, EC 2.3.1.39). Catalysed by [acyl-carrier-protein] S-malonyltransferase: fabD (RHM62_08600), RHM62_08920.
- Acetyl-CoA <=> Malonyl-CoA. ATP + Acetyl-CoA + HCO3- <=> ADP + Orthophosphate + Malonyl-CoA (R00742, EC 6.4.1.2). Catalysed by acetyl-CoA carboxylase, biotin carboxylase subunit: accC (RHM62_04610); acetyl-CoA carboxylase carboxyl transferase subunit alpha: RHM62_15185; acetyl-CoA carboxylase carboxyl transferase subunit beta: accD (RHM62_08135); acetyl-CoA carboxylase biotin carboxyl carrier protein: accB (RHM62_04615).
- Acetate <=> Acetyl-CoA. ATP + Acetate + CoA <=> AMP + Diphosphate + Acetyl-CoA (R00235, EC 6.2.1.1). Catalysed by acetyl-CoA synthetase: acs (RHM62_07675), RHM62_12045.
- Propanoyl-CoA + Acetyl-CoA <=> 2-Methylacetoacetyl-CoA. Propanoyl-CoA + Acetyl-CoA <=> CoA + 2-Methylacetoacetyl-CoA (R00927, EC 2.3.1.16). Catalysed by acetyl-CoA acyltransferase: RHM62_10010, RHM62_04180.
- Acetaldehyde <=> Acetate. Acetaldehyde + NADP+ + H2O <=> Acetate + NADPH + H+ (R00711, EC 1.2.1.-). Catalysed by aldehyde dehydrogenase: RHM62_15825.
- Malonyl-CoA <=> Dodecanoyl-[acyl-carrier protein]. Malonyl-CoA + Acetyl-CoA <=> Dodecanoyl-[acyl-carrier protein] (R11671). Catalysed by 3-oxoacyl-[acyl-carrier protein] reductase: fabG (RHM62_08605), RHM62_16955; enoyl-[acyl-carrier protein] reductase I: fabI (RHM62_10615), fabI (RHM62_16040); [acyl-carrier-protein] S-malonyltransferase: fabD, RHM62_08920.
- Pyruvate <=> Phosphoenolpyruvate. ATP + Pyruvate + H2O <=> AMP + Phosphoenolpyruvate + Orthophosphate (R00199, EC 2.7.9.2). Catalysed by pyruvate, water dikinase: ppsA (RHM62_09345).
- Pyruvate <=> Phosphoenolpyruvate. ATP + Pyruvate <=> ADP + Phosphoenolpyruvate (R00200, EC 2.7.1.40). Catalysed by pyruvate kinase: pyk (RHM62_17740).
- Pyruvate <=> Acetyl-CoA. Pyruvate + CoA + NAD+ <=> Acetyl-CoA + CO2 + NADH + H+ (R00209, EC 1.2.1.104). Catalysed by pyruvate dehydrogenase E1 component: aceE (RHM62_05570); dihydrolipoyl dehydrogenase: RHM62_01465, lpdA; pyruvate dehydrogenase E2 component (dihydrolipoyllysine-residue acetyltransferase): aceF (RHM62_05575).
- Oxaloacetate <=> Phosphoenolpyruvate. GTP + Oxaloacetate <=> GDP + Phosphoenolpyruvate + CO2 (R00431, EC 4.1.1.32). Catalysed by phosphoenolpyruvate carboxykinase (GTP): RHM62_01720.
- Oxaloacetate <=> Phosphoenolpyruvate. ITP + Oxaloacetate <=> IDP + Phosphoenolpyruvate + CO2 (R00726, EC 4.1.1.32). Catalysed by phosphoenolpyruvate carboxykinase (GTP): RHM62_01720.
- 4-Coumarate <=> 4-Hydroxystyrene. 4-Coumarate <=> 4-Hydroxystyrene + CO2 (R02952, EC 4.1.1.102). Catalysed by flavin prenyltransferase: RHM62_00175.
- Sinapyl alcohol <=> Syringyl lignin (R03919, EC 1.11.1.21). Catalysed by catalase-peroxidase: katG (RHM62_10665).
- 3,4-Dihydroxy-L-phenylalanine <=> Dopamine. 3,4-Dihydroxy-L-phenylalanine <=> Dopamine + CO2 (R02080, EC 4.1.1.28). Catalysed by aromatic-L-amino-acid/L-tryptophan decarboxylase: RHM62_11620.
- L-Tyrosine <=> 3-(4-Hydroxyphenyl)pyruvate. L-Tyrosine + 2-Oxoglutarate <=> 3-(4-Hydroxyphenyl)pyruvate + L-Glutamate (R00734, EC 2.6.1.57, 2.6.1.9). Catalysed by histidinol-phosphate aminotransferase: hisC; aromatic-amino-acid transaminase: RHM62_10555.
- L-Tyrosine <=> Tyramine. L-Tyrosine <=> Tyramine + CO2 (R00736, EC 4.1.1.28). Catalysed by aromatic-L-amino-acid/L-tryptophan decarboxylase: RHM62_11620.
- Coniferyl alcohol <=> Guaiacyl lignin (R02596, EC 1.11.1.21). Catalysed by catalase-peroxidase: katG.
- 4-Coumaryl alcohol <=> p-Hydroxyphenyl lignin (R04007, EC 1.11.1.21). Catalysed by catalase-peroxidase: katG.
- all-trans-Neurosporene <=> beta-Zeacarotene (R04801, EC 5.5.1.19). Catalysed by lycopene beta-cyclase: RHM62_15630.
- Dimethylallyl diphosphate <=> tRNA containing 6-isopentenyladenosine. Dimethylallyl diphosphate + tRNA adenine <=> Diphosphate + tRNA containing 6-isopentenyladenosine (R01122, EC 2.5.1.75). Catalysed by tRNA dimethylallyltransferase: miaA (RHM62_18840).
- Dimethylallyl diphosphate <=> 1-Hydroxy-2-methyl-2-butenyl 4-diphosphate. Dimethylallyl diphosphate + 2 Oxidized ferredoxin + H2O <=> 1-Hydroxy-2-methyl-2-butenyl 4-diphosphate + 2 Reduced ferredoxin + 2 H+ (R08210, EC 1.17.7.4). Catalysed by 4-hydroxy-3-methylbut-2-en-1-yl diphosphate reductase: ispH.
- Menaquinone <=> Menaquinol. Menaquinone + H+ + NADH <=> Menaquinol + NAD+ (R02964, EC 1.6.5.2). Catalysed by NAD(P)H dehydrogenase (quinone): wrbA (RHM62_14730).
- Phylloquinol <=> Phylloquinone. Phylloquinone + NADH + H+ <=> Phylloquinol + NAD+ (R03816, EC 1.6.5.2). Catalysed by NAD(P)H dehydrogenase (quinone): wrbA.
- L-Valine <=> 3-Methyl-2-oxobutanoic acid. L-Valine + Pyruvate <=> 3-Methyl-2-oxobutanoic acid + L-Alanine (R01215, EC 2.6.1.66). Catalysed by alanine-synthesizing transaminase: RHM62_10390.
- 2-Oxoglutarate <=> Succinyl-CoA. 2-Oxoglutarate + CoA + NAD+ <=> Succinyl-CoA + CO2 + NADH + H+ (R08549, EC 1.2.1.105). Catalysed by 2-oxoglutarate dehydrogenase E1 component: RHM62_15450; dihydrolipoyl dehydrogenase: RHM62_01465, lpdA; 2-oxoglutarate dehydrogenase E2 component (dihydrolipoamide succinyltransferase): odhB (RHM62_15445).
- L-Glutamate <=> 2-Oxoglutarate. 2 L-Glutamate + NADP+ <=> L-Glutamine + 2-Oxoglutarate + NADPH + H+ (R00114, EC 1.4.1.13). Catalysed by glutamate synthase (NADPH) large chain: RHM62_00350; glutamate synthase (NADPH) small chain: RHM62_00345.
- L-Glutamate <=> L-Glutamyl 5-phosphate. ATP + L-Glutamate <=> ADP + L-Glutamyl 5-phosphate (R00239, EC 2.7.2.11). Catalysed by glutamate 5-kinase: proB (RHM62_04470).
- L-Glutamate <=> N-Acetyl-L-glutamate. Acetyl-CoA + L-Glutamate <=> CoA + N-Acetyl-L-glutamate (R00259, EC 2.3.1.1). Catalysed by glutamate N-acetyltransferase / amino-acid N-acetyltransferase: argJ (RHM62_04400); amino-acid N-acetyltransferase: argA (RHM62_07180).
- N-Acetyl-L-glutamate <=> N-Acetyl-L-glutamate 5-phosphate. ATP + N-Acetyl-L-glutamate <=> ADP + N-Acetyl-L-glutamate 5-phosphate (R02649, EC 2.7.2.8). Catalysed by acetylglutamate kinase: argB (RHM62_02160).
- L-Glutamate + L-Aspartate 4-semialdehyde <=> 2-Oxoglutarate + L-2,4-Diaminobutanoate (R06977, EC 2.6.1.76). Catalysed by diaminobutyrate-2-oxoglutarate transaminase: ectB (RHM62_03810).
- Uroporphyrinogen I <=> Coproporphyrinogen I. Uroporphyrinogen I <=> Coproporphyrinogen I + 4 CO2 (R04972, EC 4.1.1.37). Catalysed by uroporphyrinogen decarboxylase: hemE.
- Protoporphyrin <=> Magnesium protoporphyrin. ATP + Protoporphyrin + Magnesium cation + H2O <=> ADP + Orthophosphate + Magnesium protoporphyrin + 2 H+ (R03877, EC 6.6.1.1). Catalysed by magnesium chelatase subunit D: RHM62_08795.
- Heme <=> Heme O. Heme + H2O + trans,trans-Farnesyl diphosphate <=> Heme O + Diphosphate (R07411, EC 2.5.1.141). Catalysed by heme o synthase: cyoE (RHM62_03435).
- Heme O <=> Heme A. Heme O + H2O + 2 Acceptor <=> Heme A + 2 Reduced acceptor (R07412, EC 1.17.99.9). Catalysed by heme a synthase: RHM62_03430.
- 3-Phospho-D-glycerate <=> 3-Phospho-D-glyceroyl phosphate. ATP + 3-Phospho-D-glycerate <=> ADP + 3-Phospho-D-glyceroyl phosphate (R01512, EC 2.7.2.3). Catalysed by phosphoglycerate kinase: RHM62_17745.
- 3-Phospho-D-glycerate <=> 3-Phosphonooxypyruvate. 3-Phospho-D-glycerate + NAD+ <=> 3-Phosphonooxypyruvate + NADH + H+ (R01513, EC 1.1.1.95). Catalysed by D-3-phosphoglycerate dehydrogenase / 2-oxoglutarate reductase: RHM62_01725, serA (RHM62_12955).
- L-Serine <=> Pyruvate. L-Serine <=> Pyruvate + Ammonia (R00220, EC 4.3.1.19). Catalysed by threonine dehydratase: ilvA (RHM62_04065).
- L-Serine <=> O-Phospho-L-serine. O-Phospho-L-serine + H2O <=> L-Serine + Orthophosphate (R00582, EC 3.1.3.3). Catalysed by phosphoserine phosphatase: serB (RHM62_11050).
- O-Phospho-L-serine <=> 3-Phosphonooxypyruvate. O-Phospho-L-serine + 2-Oxoglutarate <=> 3-Phosphonooxypyruvate + L-Glutamate (R04173, EC 2.6.1.52). Catalysed by phosphoserine aminotransferase: serC (RHM62_17605).
- L-Cystathionine <=> L-Homocysteine. L-Cystathionine + H2O <=> L-Homocysteine + Ammonia + Pyruvate (R01286, EC 4.4.1.13). Catalysed by cysteine-S-conjugate beta-lyase: RHM62_11000.
- L-Homocysteine <=> L-Methionine. 5-Methyltetrahydrofolate + L-Homocysteine <=> Tetrahydrofolate + L-Methionine (R00946, EC 2.1.1.13). Catalysed by 5-methyltetrahydrofolate--homocysteine methyltransferase: metH (RHM62_01970).
- 2-(2'-Methylthio)ethylmalic acid <=> 3-(2'-Methylthio)ethylmalic acid (R08620, EC 4.2.1.170). Catalysed by 3-isopropylmalate/(R)-2-methylmalate dehydratase large subunit: leuC.
- 2-Oxo-5-methylthiopentanoic acid <=> Homomethionine. 2-Oxo-5-methylthiopentanoic acid + L-Amino acid <=> Homomethionine + 2-Oxo acid (R08622, EC 2.6.1.-). Catalysed by branched-chain amino acid aminotransferase: RHM62_07720.
- L-Homocysteine <=> L-Methionine. 5-Methyltetrahydropteroyltri-L-glutamate + L-Homocysteine <=> Tetrahydropteroyltri-L-glutamate + L-Methionine (R04405, EC 2.1.1.14). Catalysed by 5-methyltetrahydropteroyltriglutamate--homocysteine methyltransferase: metE (RHM62_14230).
- D-Glycerate <=> 2-Phospho-D-glycerate. D-Glycerate + ATP <=> 2-Phospho-D-glycerate + ADP (R08572, EC 2.7.1.165). Catalysed by glycerate 2-kinase: RHM62_01415.
- 2-Phospho-D-glycerate <=> Phosphoenolpyruvate. 2-Phospho-D-glycerate <=> Phosphoenolpyruvate + H2O (R00658, EC 4.2.1.11). Catalysed by enolase 1/2/3: eno (RHM62_10710).
- 2-Phospho-D-glycerate <=> 3-Phospho-D-glycerate (R01518, EC 5.4.2.11). Catalysed by 2,3-bisphosphoglycerate-dependent phosphoglycerate mutase: gpmA (RHM62_03030); 2,3-bisphosphoglycerate-dependent phosphoglycerate mutase: RHM62_04040.
- Ammonia <=> L-Glutamine. L-Glutamine + H2O <=> L-Glutamate + Ammonia (R00256, EC 6.3.5.5). Catalysed by carbamoyl-phosphate synthase large subunit: carB; carbamoyl-phosphate synthase small subunit: carA.
- L-Proline <=> (S)-1-Pyrroline-5-carboxylate. L-Proline + NAD+ <=> (S)-1-Pyrroline-5-carboxylate + NADH + H+ (R01248, EC 1.5.1.2). Catalysed by pyrroline-5-carboxylate reductase: proC (RHM62_05260).
- L-Proline <=> (S)-1-Pyrroline-5-carboxylate. L-Proline + NADP+ <=> (S)-1-Pyrroline-5-carboxylate + NADPH + H+ (R01251, EC 1.5.1.2). Catalysed by pyrroline-5-carboxylate reductase: proC.
- L-Proline <=> (S)-1-Pyrroline-5-carboxylate. L-Proline + Quinone <=> (S)-1-Pyrroline-5-carboxylate + Hydroquinone (R01253, EC 1.5.5.2). Catalysed by RHH-type transcriptional regulator, proline utilization regulon repressor / proline dehydrogenase / delta 1-pyrroline-5-carboxylate dehydrogenase: putA (RHM62_01700).
- ATP + Glycerol <=> ADP + sn-Glycerol 3-phosphate (R00847, EC 2.7.1.30). Catalysed by glycerol kinase: glpK (RHM62_07260), glpK (RHM62_11265).
- CDP-diacylglycerol <=> Phosphatidylserine. CDP-diacylglycerol + L-Serine <=> CMP + Phosphatidylserine (R01800, EC 2.7.8.8). Catalysed by CDP-diacylglycerol---serine O-phosphatidyltransferase: pssA (RHM62_08235), RHM62_13390.
- Phosphatidylserine <=> Phosphatidylethanolamine. Phosphatidylserine <=> Phosphatidylethanolamine + CO2 (R02055, EC 4.1.1.65). Catalysed by phosphatidylserine decarboxylase: asd (RHM62_16740).
- Phosphatidate <=> CDP-diacylglycerol. CTP + Phosphatidate <=> Diphosphate + CDP-diacylglycerol (R01799, EC 2.7.7.41). Catalysed by phosphatidate cytidylyltransferase: RHM62_09260.
- Phosphatidate <=> 1-Acyl-sn-glycerol 3-phosphate. Phosphatidate + CoA <=> 1-Acyl-sn-glycerol 3-phosphate + Acyl-CoA (R02241, EC 2.3.1.51). Catalysed by 1-acyl-sn-glycerol-3-phosphate acyltransferase: RHM62_04995, RHM62_05400.
- 1,2-Diacyl-sn-glycerol <=> Phosphatidate. ATP + 1,2-Diacyl-sn-glycerol <=> ADP + Phosphatidate (R02240, EC 2.7.1.107). Catalysed by diacylglycerol kinase (ATP): RHM62_06925.
- Phosphatidylcholine <=> (9Z,12Z,15Z)-Octadecatrienoic acid. Phosphatidylcholine + H2O <=> 1-Acyl-sn-glycero-3-phosphocholine + (9Z,12Z,15Z)-Octadecatrienoic acid (R07859, EC 3.1.1.4). Catalysed by phospholipase A1/A2: RHM62_16230.
- Phosphatidylcholine <=> (9Z,12Z,15Z)-Octadecatrienoic acid. Phosphatidylcholine + H2O <=> 2-Acyl-sn-glycero-3-phosphocholine + (9Z,12Z,15Z)-Octadecatrienoic acid (R07860, EC 3.1.1.32). Catalysed by phospholipase A1/A2: RHM62_16230.
- ADP <=> ATP. ATP + NDP <=> ADP + Nucleoside triphosphate (R00331, EC 2.7.4.6). Catalysed by nucleoside-diphosphate kinase: ndk (RHM62_15325).
- L-Glutamate 5-semialdehyde <=> L-Glutamyl 5-phosphate. L-Glutamate 5-semialdehyde + Orthophosphate + NADP+ <=> L-Glutamyl 5-phosphate + NADPH + H+ (R03313, EC 1.2.1.41). Catalysed by glutamate-5-semialdehyde dehydrogenase: RHM62_03745.
- N-Acetyl-L-glutamate 5-semialdehyde <=> N-Acetyl-L-glutamate 5-phosphate. N-Acetyl-L-glutamate 5-semialdehyde + Orthophosphate + NADP+ <=> N-Acetyl-L-glutamate 5-phosphate + NADPH + H+ (R03443, EC 1.2.1.38). Catalysed by N-acetyl-gamma-glutamyl-phosphate reductase: argC (RHM62_03995).
- sn-Glycerol 3-phosphate <=> Glycerone phosphate. sn-Glycerol 3-phosphate + NAD+ <=> Glycerone phosphate + NADH + H+ (R00842, EC 1.1.1.94). Catalysed by glycerol-3-phosphate dehydrogenase (NAD(P)+): RHM62_03055.
- sn-Glycerol 3-phosphate <=> Glycerone phosphate. sn-Glycerol 3-phosphate + NADP+ <=> Glycerone phosphate + NADPH + H+ (R00844, EC 1.1.1.94). Catalysed by glycerol-3-phosphate dehydrogenase (NAD(P)+): RHM62_03055.
- sn-Glycerol 3-phosphate <=> Glycerone phosphate. sn-Glycerol 3-phosphate + FAD <=> Glycerone phosphate + FADH2 (R00848, EC 1.1.5.3). Catalysed by glycerol-3-phosphate dehydrogenase: glpD (RHM62_07295).
- sn-Glycerol 3-phosphate <=> 1-Acyl-sn-glycerol 3-phosphate. Acyl phosphate + sn-Glycerol 3-phosphate <=> 1-Acyl-sn-glycerol 3-phosphate + Orthophosphate (R12241, EC 2.3.1.275). Catalysed by acyl phosphate:glycerol-3-phosphate acyltransferase: plsY (RHM62_18750).
- D-Ribulose 5-phosphate <=> D-Xylulose 5-phosphate (R01529, EC 5.1.3.1). Catalysed by ribulose-phosphate 3-epimerase: rpe (RHM62_00045).
- 2-Polyprenyl-6-methoxyphenol <=> 2-Polyprenyl-6-methoxy-1,4-benzoquinone. 2-Polyprenyl-6-methoxyphenol + Oxygen <=> 2-Polyprenyl-6-methoxy-1,4-benzoquinone + H2O (R08773, EC 1.14.13.-). Catalysed by 2-octaprenyl-6-methoxyphenol hydroxylase: RHM62_05345.
- 2-Polyprenyl-6-methoxy-1,4-benzoquinone <=> 2-Polyprenyl-3-methyl-6-methoxy-1,4-benzoquinone. 2-Polyprenyl-6-methoxy-1,4-benzoquinone + S-Adenosyl-L-methionine <=> 2-Polyprenyl-3-methyl-6-methoxy-1,4-benzoquinone + S-Adenosyl-L-homocysteine (R08774). Catalysed by demethylmenaquinone methyltransferase / 2-methoxy-6-polyprenyl-1,4-benzoquinol methylase: ubiE.
- 2-Polyprenyl-3-methyl-6-methoxy-1,4-benzoquinone <=> 2-Polyprenyl-3-methyl-5-hydroxy-6-methoxy-1,4-benzoquinone. 2-Polyprenyl-3-methyl-6-methoxy-1,4-benzoquinone + Reduced acceptor + Oxygen <=> 2-Polyprenyl-3-methyl-5-hydroxy-6-methoxy-1,4-benzoquinone + Acceptor + H2O (R08775, EC 1.14.13.-). Catalysed by 3-demethoxyubiquinol 3-hydroxylase: coq7.
- D-Fructose 1,6-bisphosphate <=> Glycerone phosphate + D-Glyceraldehyde 3-phosphate (R01068, EC 4.1.2.13). Catalysed by fructose-bisphosphate aldolase, class II: fba (RHM62_17735).
- D-Glyceraldehyde 3-phosphate <=> Glycerone phosphate (R01015, EC 5.3.1.1). Catalysed by triosephosphate isomerase (TIM): tpiA (RHM62_08265).
- D-Glyceraldehyde 3-phosphate <=> 3-Phospho-D-glyceroyl phosphate. D-Glyceraldehyde 3-phosphate + Orthophosphate + NAD+ <=> 3-Phospho-D-glyceroyl phosphate + NADH + H+ (R01061, EC 1.2.1.12). Catalysed by glyceraldehyde 3-phosphate dehydrogenase (phosphorylating): gap (RHM62_17145).
- D-Glyceraldehyde 3-phosphate + D-Fructose 6-phosphate <=> D-Erythrose 4-phosphate + D-Xylulose 5-phosphate. D-Fructose 6-phosphate + D-Glyceraldehyde 3-phosphate <=> D-Erythrose 4-phosphate + D-Xylulose 5-phosphate (R01067, EC 2.2.1.1). Catalysed by transketolase: tkt (RHM62_17155).
- D-Glyceraldehyde 3-phosphate + Sedoheptulose 7-phosphate <=> D-Xylulose 5-phosphate + D-Ribose 5-phosphate. Sedoheptulose 7-phosphate + D-Glyceraldehyde 3-phosphate <=> D-Ribose 5-phosphate + D-Xylulose 5-phosphate (R01641, EC 2.2.1.1). Catalysed by transketolase: tkt.
- D-Ribose 5-phosphate <=> 5-Phospho-alpha-D-ribose 1-diphosphate. ATP + D-Ribose 5-phosphate <=> AMP + 5-Phospho-alpha-D-ribose 1-diphosphate (R01049, EC 2.7.6.1). Catalysed by ribose-phosphate pyrophosphokinase: RHM62_03505.
- D-Ribose 5-phosphate <=> D-Ribulose 5-phosphate (R01056, EC 5.3.1.6). Catalysed by ribose 5-phosphate isomerase A: rpiA (RHM62_07170).
- D-Glyceraldehyde 3-phosphate + Sedoheptulose 7-phosphate <=> D-Erythrose 4-phosphate + D-Fructose 6-phosphate. Sedoheptulose 7-phosphate + D-Glyceraldehyde 3-phosphate <=> D-Erythrose 4-phosphate + D-Fructose 6-phosphate (R08575, EC 2.2.1.2). Catalysed by transaldolase: tal (RHM62_05865).
- D-Fructose 6-phosphate <=> D-Fructose 1,6-bisphosphate. D-Fructose 1,6-bisphosphate + H2O <=> D-Fructose 6-phosphate + Orthophosphate (R00762, EC 3.1.3.11). Catalysed by fructose-1,6-bisphosphatase I: RHM62_05845.
- L-2-Aminoadipate <=> 2-Oxoadipate. L-2-Aminoadipate + 2-Oxoglutarate <=> 2-Oxoadipate + L-Glutamate (R01939, EC 2.6.1.39). Catalysed by 2-aminoadipate transaminase: RHM62_06680.
- 2-Oxoadipate <=> Glutaryl-CoA. 2-Oxoadipate + CoA + NAD+ <=> Glutaryl-CoA + CO2 + NADH + H+ (R01933, EC 1.2.1.-). Catalysed by dihydrolipoyl dehydrogenase: RHM62_01465, lpdA; 2-oxoglutarate dehydrogenase E2 component (dihydrolipoamide succinyltransferase): odhB.
- Glutaryl-CoA <=> Crotonoyl-CoA. Glutaryl-CoA + Electron-transferring flavoprotein <=> Crotonoyl-CoA + Reduced electron-transferring flavoprotein + CO2 (R02488, EC 1.3.8.6). Catalysed by glutaryl-CoA dehydrogenase: RHM62_17840.
- Indole <=> L-Tryptophan. L-Serine + Indole <=> L-Tryptophan + H2O (R00674, EC 4.2.1.20). Catalysed by tryptophan synthase alpha chain: trpA; tryptophan synthase beta chain: trpB.
- Urea <=> Urea-1-carboxylate. ATP + Urea + HCO3- <=> ADP + Orthophosphate + Urea-1-carboxylate (R00774, EC 6.3.4.6). Catalysed by urea/guanidine carboxylase: uca (RHM62_16980).
- Urea-1-carboxylate <=> CO2. Urea-1-carboxylate + H2O <=> 2 CO2 + 2 Ammonia (R00005, EC 3.5.1.54). Catalysed by allophanate hydrolase: atzF (RHM62_16970).
- L-Arginine <=> Agmatine. L-Arginine <=> Agmatine + CO2 (R00566, EC 4.1.1.19). Catalysed by arginine decarboxylase: RHM62_07225.
- Prephenate <=> 3-(4-Hydroxyphenyl)pyruvate. Prephenate + NAD+ <=> 3-(4-Hydroxyphenyl)pyruvate + CO2 + NADH + H+ (R01728, EC 1.3.1.12). Catalysed by prephenate dehydrogenase: RHM62_17590.
- Isocitrate <=> Oxalosuccinate. Isocitrate + NADP+ <=> Oxalosuccinate + NADPH + H+ (R01899, EC 1.1.1.42). Catalysed by isocitrate dehydrogenase: icd (RHM62_17230).
- Oxalosuccinate <=> 2-Oxoglutarate. Oxalosuccinate <=> 2-Oxoglutarate + CO2 (R00268, EC 1.1.1.42). Catalysed by isocitrate dehydrogenase: icd.
- (S)-Malate <=> Fumarate. (S)-Malate <=> Fumarate + H2O (R01082, EC 4.2.1.2). Catalysed by fumarate hydratase, class I: RHM62_07665; fumarate hydratase, class II: fumC (RHM62_16600).
- D-Glucose 1-phosphate <=> alpha-D-Glucose 6-phosphate (R00959, EC 5.4.2.2). Catalysed by phosphomannomutase / phosphoglucomutase: RHM62_05005.
- alpha-D-Glucose 6-phosphate <=> beta-D-Glucose 6-phosphate (R02739, EC 5.1.3.15, 5.3.1.9). Catalysed by glucose-6-phosphate 1-epimerase: RHM62_16265; glucose-6-phosphate isomerase: pgi (RHM62_07115).
- beta-D-Glucose 6-phosphate <=> D-Glucono-1,5-lactone 6-phosphate. beta-D-Glucose 6-phosphate + NADP+ <=> D-Glucono-1,5-lactone 6-phosphate + NADPH + H+ (R02736, EC 1.1.1.363, 1.1.1.49). Catalysed by glucose-6-phosphate 1-dehydrogenase: zwf (RHM62_01245), zwf (RHM62_07110).
- D-Glucono-1,5-lactone 6-phosphate <=> 6-Phospho-D-gluconate. D-Glucono-1,5-lactone 6-phosphate + H2O <=> 6-Phospho-D-gluconate (R02035, EC 3.1.1.31). Catalysed by 6-phosphogluconolactonase: pgl (RHM62_01240).
- beta-D-Glucose 6-phosphate <=> D-Glucono-1,5-lactone 6-phosphate. beta-D-Glucose 6-phosphate + NAD+ <=> D-Glucono-1,5-lactone 6-phosphate + NADH + H+ (R10907, EC 1.1.1.363). Catalysed by glucose-6-phosphate 1-dehydrogenase: zwf.
- alpha-D-Glucose 6-phosphate <=> beta-D-Fructose 6-phosphate (R02740, EC 5.3.1.9). Catalysed by glucose-6-phosphate isomerase: pgi.
- alpha-D-Glucose 6-phosphate <=> D-Fructose 6-phosphate (R13199, EC 5.3.1.9). Catalysed by glucose-6-phosphate isomerase: pgi.
- D-Glucose 1-phosphate <=> D-Glucose 6-phosphate (R08639, EC 5.4.2.2). Catalysed by phosphomannomutase / phosphoglucomutase: RHM62_05005.
- D-Glucose 6-phosphate <=> D-Glucose. ATP + D-Glucose <=> ADP + D-Glucose 6-phosphate (R00299, EC 2.7.1.2). Catalysed by glucokinase: RHM62_01235.
- D-Glucose 6-phosphate <=> D-Fructose 6-phosphate (R00771, EC 5.3.1.9). Catalysed by glucose-6-phosphate isomerase: pgi.
- 1D-myo-Inositol 3-phosphate <=> myo-Inositol. 1D-myo-Inositol 3-phosphate + H2O <=> myo-Inositol + Orthophosphate (R01187, EC 3.1.3.25). Catalysed by myo-inositol-1(or 4)-monophosphatase: RHM62_11885.
- L-Homoserine <=> O-Succinyl-L-homoserine. Succinyl-CoA + L-Homoserine <=> CoA + O-Succinyl-L-homoserine (R01777, EC 2.3.1.46). Catalysed by homoserine O-acetyltransferase/O-succinyltransferase: RHM62_02575, RHM62_06140.
- Succinate <=> Succinyl-CoA. ATP + Succinate + CoA <=> ADP + Orthophosphate + Succinyl-CoA (R00405, EC 6.2.1.5). Catalysed by succinyl-CoA synthetase alpha subunit: sucD (RHM62_18275); succinyl-CoA synthetase beta subunit: sucC (RHM62_18280).
- Succinate <=> Fumarate. Quinone + Succinate <=> Hydroquinone + Fumarate (R02164, EC 1.3.5.1). Catalysed by succinate dehydrogenase flavoprotein subunit: sdhA (RHM62_15480); succinate dehydrogenase iron-sulfur subunit: RHM62_15475; succinate dehydrogenase cytochrome b subunit: sdhC (RHM62_15490); succinate dehydrogenase membrane anchor subunit: sdhD (RHM62_15485).
- Succinate <=> Succinyl-CoA. Succinyl-CoA + Acetate <=> Acetyl-CoA + Succinate (R10343, EC 2.8.3.18). Catalysed by succinyl-CoA:acetate CoA-transferase: RHM62_14275.
- L-Threonine <=> Glycine. L-Threonine <=> Glycine + Acetaldehyde (R00751, EC 4.1.2.48). Catalysed by threonine aldolase: ltaE (RHM62_14300).
- L-Threonine <=> 2-Oxobutanoate. L-Threonine <=> 2-Oxobutanoate + Ammonia (R00996, EC 4.3.1.19). Catalysed by threonine dehydratase: ilvA.
- Fe-coproporphyrin III <=> Coproporphyrin III. Fe-coproporphyrin III + 2 H+ <=> Coproporphyrin III + Fe2+ (R11329, EC 4.99.1.9). Catalysed by protoporphyrin/coproporphyrin ferrochelatase: hemH.
- Aminofructose 6-phosphate <=> Iminoerythrose 4-phosphate. Aminofructose 6-phosphate + D-Ribose 5-phosphate <=> Iminoerythrose 4-phosphate + Sedoheptulose 7-phosphate (R06590, EC 2.2.1.1). Catalysed by transketolase: tkt.
- AMP <=> ADP. ATP + AMP <=> 2 ADP (R00127, EC 2.7.4.3). Catalysed by adenylate kinase: adk (RHM62_17385).
- IMP <=> 1-(5'-Phosphoribosyl)-5-formamido-4-imidazolecarboxamide. IMP + H2O <=> 1-(5'-Phosphoribosyl)-5-formamido-4-imidazolecarboxamide (R01127, EC 3.5.4.10). Catalysed by phosphoribosylaminoimidazolecarboxamide formyltransferase / IMP cyclohydrolase: purH (RHM62_03575).
- IMP <=> Xanthosine 5'-phosphate. IMP + NAD+ + H2O <=> Xanthosine 5'-phosphate + NADH + H+ (R01130, EC 1.1.1.205). Catalysed by IMP dehydrogenase: guaB (RHM62_09380).
- Xanthosine 5'-phosphate <=> Xanthosine. Xanthosine 5'-phosphate + H2O <=> Xanthosine + Orthophosphate (R02719, EC 3.1.3.5). Catalysed by 5'-nucleotidase: RHM62_17870; 5'/3'-nucleotidase: surE (RHM62_15355).
- Xanthosine <=> Xanthine. Xanthosine + Orthophosphate <=> Xanthine + alpha-D-Ribose 1-phosphate (R02297, EC 2.4.2.1). Catalysed by purine/pyrimidine-nucleoside phosphorylase: RHM62_17050.
- L-Asparagine <=> L-Aspartate. L-Asparagine + H2O <=> L-Aspartate + Ammonia (R00485, EC 3.5.1.1). Catalysed by L-asparaginase: RHM62_01745.
- Sulfate <=> Adenylyl sulfate. ATP + Sulfate <=> Diphosphate + Adenylyl sulfate (R00529, EC 2.7.7.4). Catalysed by sulfate adenylyltransferase subunit 1: RHM62_07575; sulfate adenylyltransferase subunit 2: cysD (RHM62_07580).
- N-Acetylornithine <=> L-Ornithine. N-Acetylornithine + H2O <=> Acetate + L-Ornithine (R00669, EC 3.5.1.16). Catalysed by acetylornithine deacetylase: argE (RHM62_03905).
- Ethanol <=> Acetaldehyde. Ethanol + NADP+ <=> Acetaldehyde + NADPH + H+ (R00746, EC 1.1.1.2). Catalysed by alcohol dehydrogenase (NADP+): RHM62_12785.
- Ethanol <=> Acetaldehyde. Ethanol + NAD+ <=> Acetaldehyde + NADH + H+ (R00754, EC 1.1.1.1). Catalysed by S-(hydroxymethyl)glutathione dehydrogenase / alcohol dehydrogenase: RHM62_01500, RHM62_12625.
- 5-Phosphoribosylamine <=> 5-Phospho-alpha-D-ribose 1-diphosphate. 5-Phosphoribosylamine + Diphosphate + L-Glutamate <=> L-Glutamine + 5-Phospho-alpha-D-ribose 1-diphosphate + H2O (R01072, EC 2.4.2.14). Catalysed by amidophosphoribosyltransferase: purF (RHM62_08155).
- L-Leucine <=> 4-Methyl-2-oxopentanoate. L-Leucine + 2-Oxoglutarate <=> 4-Methyl-2-oxopentanoate + L-Glutamate (R01090, EC 2.6.1.42). Catalysed by branched-chain amino acid aminotransferase: RHM62_07720.
- Butanoyl-CoA <=> Crotonoyl-CoA. Butanoyl-CoA + FAD <=> FADH2 + Crotonoyl-CoA (R01175, EC 1.3.8.1, 1.3.8.7). Catalysed by butyryl-CoA dehydrogenase: RHM62_01090; acyl-CoA dehydrogenase: RHM62_10920, RHM62_11030.
- beta-D-Glucose <=> beta-D-Glucose 6-phosphate. ATP + beta-D-Glucose <=> ADP + beta-D-Glucose 6-phosphate (R01600, EC 2.7.1.2). Catalysed by glucokinase: RHM62_01235.
- Apo-[acyl-carrier protein] <=> Acyl-carrier protein. CoA + Apo-[acyl-carrier protein] <=> Adenosine 3',5'-bisphosphate + Acyl-carrier protein (R01625, EC 2.7.8.7). Catalysed by holo-[acyl-carrier protein] synthase: acpS (RHM62_08680).
- alpha-D-Glucose <=> alpha-D-Glucose 6-phosphate. ATP + alpha-D-Glucose <=> ADP + alpha-D-Glucose 6-phosphate (R01786, EC 2.7.1.2). Catalysed by glucokinase: RHM62_01235.
- N-Acetylornithine <=> N-Acetyl-L-glutamate 5-semialdehyde. N-Acetylornithine + 2-Oxoglutarate <=> N-Acetyl-L-glutamate 5-semialdehyde + L-Glutamate (R02283, EC 2.6.1.11). Catalysed by acetylornithine/N-succinyldiaminopimelate aminotransferase: RHM62_05590.
- (S)-3-Hydroxybutanoyl-CoA <=> Crotonoyl-CoA. (S)-3-Hydroxybutanoyl-CoA <=> Crotonoyl-CoA + H2O (R03026, EC 4.2.1.17). Catalysed by enoyl-CoA hydratase: RHM62_00030.
- (S)-2-Methylbutanoyl-CoA <=> 2-Methylbut-2-enoyl-CoA. (S)-2-Methylbutanoyl-CoA + Acceptor <=> 2-Methylbut-2-enoyl-CoA + Reduced acceptor (R03172, EC 1.3.8.1, 1.3.8.7). Catalysed by butyryl-CoA dehydrogenase: RHM62_01090; acyl-CoA dehydrogenase: RHM62_10920, RHM62_11030.
- 5-Phosphoribosylamine <=> 5'-Phosphoribosylglycinamide. ATP + 5-Phosphoribosylamine + Glycine <=> ADP + Orthophosphate + 5'-Phosphoribosylglycinamide (R04144, EC 6.3.4.13). Catalysed by phosphoribosylamine---glycine ligase: purD (RHM62_05710).
- 5'-Phosphoribosylglycinamide <=> 5'-Phosphoribosyl-N-formylglycinamide. 10-Formyltetrahydrofolate + 5'-Phosphoribosylglycinamide <=> Tetrahydrofolate + 5'-Phosphoribosyl-N-formylglycinamide (R04325, EC 2.1.2.2). Catalysed by phosphoribosylglycinamide formyltransferase 1: purN (RHM62_17350).
- 5'-Phosphoribosyl-N-formylglycinamide <=> 2-(Formamido)-N1-(5'-phosphoribosyl)acetamidine. ATP + 5'-Phosphoribosyl-N-formylglycinamide + L-Glutamine + H2O <=> ADP + Orthophosphate + 2-(Formamido)-N1-(5'-phosphoribosyl)acetamidine + L-Glutamate (R04463, EC 6.3.5.3). Catalysed by phosphoribosylformylglycinamidine synthase: purL (RHM62_13480).
- 2-(Formamido)-N1-(5'-phosphoribosyl)acetamidine <=> Aminoimidazole ribotide. ATP + 2-(Formamido)-N1-(5'-phosphoribosyl)acetamidine <=> ADP + Orthophosphate + Aminoimidazole ribotide (R04208, EC 6.3.3.1). Catalysed by phosphoribosylformylglycinamidine cyclo-ligase: purM (RHM62_05650).
- Aminoimidazole ribotide <=> 5-Carboxyamino-1-(5-phospho-D-ribosyl)imidazole. ATP + Aminoimidazole ribotide + HCO3- <=> ADP + Orthophosphate + 5-Carboxyamino-1-(5-phospho-D-ribosyl)imidazole (R07404, EC 6.3.4.18). Catalysed by 5-(carboxyamino)imidazole ribonucleotide synthase: RHM62_17720.
- 5-Carboxyamino-1-(5-phospho-D-ribosyl)imidazole <=> 1-(5-Phospho-D-ribosyl)-5-amino-4-imidazolecarboxylate (R07405, EC 5.4.99.18). Catalysed by 5-(carboxyamino)imidazole ribonucleotide mutase: purE (RHM62_17725).
- 1-(5-Phospho-D-ribosyl)-5-amino-4-imidazolecarboxylate <=> 1-(5'-Phosphoribosyl)-5-amino-4-(N-succinocarboxamide)-imidazole. ATP + 1-(5-Phospho-D-ribosyl)-5-amino-4-imidazolecarboxylate + L-Aspartate <=> ADP + Orthophosphate + 1-(5'-Phosphoribosyl)-5-amino-4-(N-succinocarboxamide)-imidazole (R04591, EC 6.3.2.6). Catalysed by phosphoribosylaminoimidazole-succinocarboxamide synthase: RHM62_17730.
- 1-(5'-Phosphoribosyl)-5-amino-4-(N-succinocarboxamide)-imidazole <=> 1-(5'-Phosphoribosyl)-5-amino-4-imidazolecarboxamide. 1-(5'-Phosphoribosyl)-5-amino-4-(N-succinocarboxamide)-imidazole <=> Fumarate + 1-(5'-Phosphoribosyl)-5-amino-4-imidazolecarboxamide (R04559, EC 4.3.2.2). Catalysed by adenylosuccinate lyase: purB (RHM62_05305).
- 1-(5'-Phosphoribosyl)-5-amino-4-imidazolecarboxamide <=> 1-(5'-Phosphoribosyl)-5-formamido-4-imidazolecarboxamide. 10-Formyltetrahydrofolate + 1-(5'-Phosphoribosyl)-5-amino-4-imidazolecarboxamide <=> Tetrahydrofolate + 1-(5'-Phosphoribosyl)-5-formamido-4-imidazolecarboxamide (R04560, EC 2.1.2.3). Catalysed by phosphoribosylaminoimidazolecarboxamide formyltransferase / IMP cyclohydrolase: purH.
- 5'-Phosphoribosylglycinamide <=> 5'-Phosphoribosyl-N-formylglycinamide. Formate + ATP + 5'-Phosphoribosylglycinamide <=> ADP + Orthophosphate + 5'-Phosphoribosyl-N-formylglycinamide (R06974, EC 6.3.1.21). Catalysed by phosphoribosylglycinamide formyltransferase 2: purT (RHM62_10000).
- (2S,3S)-3-Hydroxy-2-methylbutanoyl-CoA <=> 2-Methylbut-2-enoyl-CoA. (2S,3S)-3-Hydroxy-2-methylbutanoyl-CoA <=> 2-Methylbut-2-enoyl-CoA + H2O (R04204, EC 4.2.1.17). Catalysed by enoyl-CoA hydratase: RHM62_00030.
- 2-Octaprenyl-6-methoxy-1,4-benzoquinone <=> 2-Octaprenyl-3-methyl-6-methoxy-1,4-benzoquinone. 2-Octaprenyl-6-methoxy-1,4-benzoquinone + S-Adenosyl-L-methionine <=> 2-Octaprenyl-3-methyl-6-methoxy-1,4-benzoquinone + S-Adenosyl-L-homocysteine (R04990). Catalysed by demethylmenaquinone methyltransferase / 2-methoxy-6-polyprenyl-1,4-benzoquinol methylase: ubiE.
- Ethanol <=> Acetaldehyde. Ethanol + 2 Ferricytochrome c <=> 2 Ferrocytochrome c + Acetaldehyde + 2 H+ (R05198, EC 1.1.2.8). Catalysed by alcohol dehydrogenase (cytochrome c): RHM62_15810.
- 2-Octaprenyl-3-methyl-5-hydroxy-6-methoxy-1,4-benzoquinone <=> Ubiquinone-8. 2-Octaprenyl-3-methyl-5-hydroxy-6-methoxy-1,4-benzoquinone + S-Adenosyl-L-methionine <=> Ubiquinone-8 + S-Adenosyl-L-homocysteine (R05614, EC 2.1.1.64). Catalysed by 2-polyprenyl-6-hydroxyphenyl methylase / 3-demethylubiquinone-9 3-methyltransferase: ubiG.
- UDP-glucose <=> D-Glucose 1-phosphate. UTP + D-Glucose 1-phosphate <=> Diphosphate + UDP-glucose (R00289, EC 2.7.7.9). Catalysed by UTP--glucose-1-phosphate uridylyltransferase: galU (RHM62_12645); UTP---glucose-1-phosphate uridylyltransferase: RHM62_02280.
- Sucrose <=> D-Fructose. Sucrose + H2O <=> D-Fructose + D-Glucose (R00801, EC 3.2.1.20). Catalysed by alpha-glucosidase: RHM62_01195.
- Prephytoene diphosphate <=> all-trans-Phytoene + Diphosphate (R07270, EC 2.5.1.32). Catalysed by 15-cis-phytoene synthase: hpnD, RHM62_15635.
- Enzyme N6-(dihydrolipoyl)lysine + NAD+ <=> Enzyme N6-(lipoyl)lysine + NADH + H+ (R07618, EC 1.8.1.4). Catalysed by dihydrolipoyl dehydrogenase: RHM62_01465, lpdA.

Other genes on the map:
- plsX (RHM62_08590): phosphate acyltransferase PlsX [K03621; EC 2.3.1.274]

Modules complete in this genome:
- Valine/isoleucine biosynthesis, pyruvate => valine / 2-oxobutanoate => isoleucine (M00019)
- Shikimate pathway, phosphoenolpyruvate + erythrose-4P => chorismate (M00022)
- Phenylalanine biosynthesis, chorismate => phenylpyruvate => phenylalanine (M00024)
- Riboflavin biosynthesis, plants and bacteria, GTP => riboflavin/FMN/FAD (M00125)
- Histidine biosynthesis, PRPP => histidine (M00026)
- Glyoxylate cycle (M00012)
- Ubiquinone biosynthesis, prokaryotes, chorismate (+ polyprenyl-PP) => ubiquinol (M00117)
- Threonine biosynthesis, aspartate => homoserine => threonine (M00018)
- Heme biosynthesis, plants and bacteria, glutamate => heme (M00121)
- Lycopene biosynthesis, geranylgeranyl-PP => lycopene (M00097)
- Leucine biosynthesis, 2-oxoisovalerate => 2-oxoisocaproate (M00432)
- dTDP-L-Rha biosynthesis, Glc-1P => dTDP-L-Rha (M00793)
